A KEGG organism pathway
Organism: Borreliella andersonii (Prokaryotes > Bacteria > Spirochaetota > Borreliella)
The steps and any description are KEGG's general ones. This genome's genes are matched to them by orthology.
Only part of this genome's gene assignments is listed here.

[Reaction sequence 1 (genes listed for only part of it)]
1. Glycerone phosphate <=> D-Glyceraldehyde 3-phosphate. D-Glyceraldehyde 3-phosphate <=> Glycerone phosphate (R01015, EC 5.3.1.1). Catalysed by triosephosphate isomerase (TIM): tpiA (QIA45_00265).
2. D-Glyceraldehyde 3-phosphate <=> 3-Phospho-D-glyceroyl phosphate. D-Glyceraldehyde 3-phosphate + Orthophosphate + NAD+ <=> 3-Phospho-D-glyceroyl phosphate + NADH + H+ (R01061, EC 1.2.1.12). Catalysed by glyceraldehyde 3-phosphate dehydrogenase (phosphorylating): gap (QIA45_00275).
3. 3-Phospho-D-glyceroyl phosphate <=> 3-Phospho-D-glycerate. Reaction R01512.
4. 3-Phospho-D-glycerate <=> 2-Phospho-D-glycerate. 2-Phospho-D-glycerate <=> 3-Phospho-D-glycerate (R01518, EC 5.4.2.11). Catalysed by 2,3-bisphosphoglycerate-dependent phosphoglycerate mutase: gpmA (QIA45_03310).
5. 2-Phospho-D-glycerate <=> Phosphoenolpyruvate. 2-Phospho-D-glycerate <=> Phosphoenolpyruvate + H2O (R00658, EC 4.2.1.11). Catalysed by enolase 1/2/3: eno (QIA45_01650).
6. Phosphoenolpyruvate <=> Pyruvate. ATP + Pyruvate <=> ADP + Phosphoenolpyruvate (R00200, EC 2.7.1.40). Catalysed by pyruvate kinase: pyk (QIA45_01705).

[Reaction sequence 2]
1. beta-D-Glucose 6-phosphate <=> D-Glucono-1,5-lactone 6-phosphate. beta-D-Glucose 6-phosphate + NADP+ <=> D-Glucono-1,5-lactone 6-phosphate + NADPH + H+ (R02736, EC 1.1.1.363, 1.1.1.49). Catalysed by glucose-6-phosphate 1-dehydrogenase: zwf (QIA45_03200). Alternatively: beta-D-Glucose 6-phosphate + NAD+ <=> D-Glucono-1,5-lactone 6-phosphate + NADH + H+ (R10907, EC 1.1.1.363). Catalysed by glucose-6-phosphate 1-dehydrogenase: zwf.
2. D-Glucono-1,5-lactone 6-phosphate <=> 6-Phospho-D-gluconate. D-Glucono-1,5-lactone 6-phosphate + H2O <=> 6-Phospho-D-gluconate (R02035, EC 3.1.1.31). Catalysed by 6-phosphogluconolactonase: pgl (QIA45_01095).
3. 6-Phospho-D-gluconate <=> D-Ribulose 5-phosphate. 6-Phospho-D-gluconate + NADP+ <=> D-Ribulose 5-phosphate + CO2 + NADPH + H+ (R01528, EC 1.1.1.44). Catalysed by 6-phosphogluconate dehydrogenase: gnd (QIA45_02785). Alternatively: 6-Phospho-D-gluconate + NAD+ <=> D-Ribulose 5-phosphate + CO2 + NADH + H+ (R10221, EC 1.1.1.343). Catalysed by 6-phosphogluconate dehydrogenase: gnd.

[Reaction sequence 3 (genes listed for only part of it)]
1. beta-D-Glucose 6-phosphate <=> D-Glucono-1,5-lactone 6-phosphate. Reaction R02736 (zwf), as in step 1 of reaction sequence 2. Alternatively: Reaction R10907 (zwf), as in step 1 of reaction sequence 2.
2. D-Glucono-1,5-lactone 6-phosphate <=> 6-Phospho-D-gluconate. Reaction R02035 (pgl), as in step 2 of reaction sequence 2.
3. 6-Phospho-D-gluconate <=> D-Ribulose 5-phosphate. Reaction R01528 (gnd), as in step 3 of reaction sequence 2. Alternatively: Reaction R10221 (gnd), as in step 3 of reaction sequence 2.
4. D-Ribulose 5-phosphate <=> D-Xylulose 5-phosphate. Reaction R01529.
5. From the product of step 3: D-Ribulose 5-phosphate <=> D-Ribose 5-phosphate. D-Ribose 5-phosphate <=> D-Ribulose 5-phosphate (R01056, EC 5.3.1.6). Catalysed by ribose 5-phosphate isomerase A: rpiA (QIA45_03305).
6. D-Ribose 5-phosphate + D-Xylulose 5-phosphate <=> Sedoheptulose 7-phosphate + D-Glyceraldehyde 3-phosphate. Reaction R01641.
7. Sedoheptulose 7-phosphate + D-Glyceraldehyde 3-phosphate <=> D-Erythrose 4-phosphate + D-Fructose 6-phosphate. Reaction R08575.
8. D-Erythrose 4-phosphate + D-Xylulose 5-phosphate <=> D-Fructose 6-phosphate + D-Glyceraldehyde 3-phosphate. Reaction R01067.
9. D-Fructose 6-phosphate <=> alpha-D-Glucose 6-phosphate. alpha-D-Glucose 6-phosphate <=> D-Fructose 6-phosphate (R13199, EC 5.3.1.9). Catalysed by glucose-6-phosphate isomerase: QIA45_03675.
10. alpha-D-Glucose 6-phosphate <=> beta-D-Glucose 6-phosphate (R02739, EC 5.3.1.9). Catalysed by glucose-6-phosphate isomerase: QIA45_03675.

[Reaction sequence 4 (genes listed for only part of it)]
1. alpha-D-Glucose <=> alpha-D-Glucose 6-phosphate. Reaction R01786 or R02189 or R09085.
2. alpha-D-Glucose 6-phosphate <=> D-Fructose 6-phosphate. Reaction R13199 (QIA45_03675), as in step 9 of reaction sequence 3.
3. D-Fructose 6-phosphate <=> D-Fructose 1,6-bisphosphate. ATP + D-Fructose 6-phosphate <=> ADP + D-Fructose 1,6-bisphosphate (R00756, EC 2.7.1.11). Catalysed by 6-phosphofructokinase 1: QIA45_03660.
4. D-Fructose 1,6-bisphosphate <=> Glycerone phosphate + D-Glyceraldehyde 3-phosphate (R01068, EC 4.1.2.13). Catalysed by fructose-bisphosphate aldolase, class II: fbaA (QIA45_02195).
5. Glycerone phosphate <=> D-Glyceraldehyde 3-phosphate. Reaction R01015 (tpiA), as in step 1 of reaction sequence 1.
6. D-Glyceraldehyde 3-phosphate <=> 3-Phospho-D-glyceroyl phosphate. Reaction R01061 (gap), as in step 2 of reaction sequence 1.
7. 3-Phospho-D-glyceroyl phosphate <=> 3-Phospho-D-glycerate. Reaction R01512.
8. 3-Phospho-D-glycerate <=> 2-Phospho-D-glycerate. Reaction R01518 (gpmA), as in step 4 of reaction sequence 1.
9. 2-Phospho-D-glycerate <=> Phosphoenolpyruvate. Reaction R00658 (eno), as in step 5 of reaction sequence 1.
10. Phosphoenolpyruvate <=> Pyruvate. Reaction R00200 (pyk), as in step 6 of reaction sequence 1.

[Reaction sequence 5 (genes listed for only part of it)]
1. Acetyl-CoA <=> Acetoacetyl-CoA. 2 Acetyl-CoA <=> CoA + Acetoacetyl-CoA (R00238, EC 2.3.1.9). Catalysed by acetyl-CoA C-acetyltransferase: QIA45_00530.
2. Acetoacetyl-CoA + Acetyl-CoA <=> (S)-3-Hydroxy-3-methylglutaryl-CoA. Reaction R01978.
3. (S)-3-Hydroxy-3-methylglutaryl-CoA <=> (R)-Mevalonate. Reaction R02082.
4. (R)-Mevalonate <=> (R)-5-Phosphomevalonate. ATP + (R)-Mevalonate <=> ADP + (R)-5-Phosphomevalonate (R02245, EC 2.7.1.36). Catalysed by mevalonate kinase: mvk (QIA45_03460).
5. (R)-5-Phosphomevalonate <=> (R)-5-Diphosphomevalonate. ATP + (R)-5-Phosphomevalonate <=> ADP + (R)-5-Diphosphomevalonate (R03245, EC 2.7.4.2). Catalysed by phosphomevalonate kinase: QIA45_03455.
6. (R)-5-Diphosphomevalonate <=> Isopentenyl diphosphate. ATP + (R)-5-Diphosphomevalonate <=> ADP + Orthophosphate + Isopentenyl diphosphate + CO2 (R01121, EC 4.1.1.33). Catalysed by diphosphomevalonate decarboxylase: mvaD (QIA45_03450).
7. Isopentenyl diphosphate <=> Dimethylallyl diphosphate (R01123, EC 5.3.3.2). Catalysed by isopentenyl-diphosphate Delta-isomerase: fni (QIA45_03440).

[Reaction sequence 6 (genes listed for only part of it)]
1. UMP <=> UDP. ATP + UMP <=> ADP + UDP (R00158, EC 2.7.4.22). Catalysed by uridylate kinase: pyrH (QIA45_02840).
2. UDP <=> UTP. Reaction R00156.
3. UTP <=> CTP. ATP + UTP + Ammonia <=> ADP + Orthophosphate + CTP (R00571, EC 6.3.4.2). Catalysed by CTP synthase: pyrG (QIA45_02860). Alternatively: ATP + UTP + L-Glutamine + H2O <=> ADP + Orthophosphate + CTP + L-Glutamate (R00573, EC 6.3.4.2). Catalysed by CTP synthase: pyrG.
4. CTP <=> CDP. Reaction R00570.

[Reaction sequence 7 (genes listed for only part of it)]
1. L-Methionine <=> S-Adenosyl-L-methionine. Orthophosphate + Diphosphate + S-Adenosyl-L-methionine <=> ATP + L-Methionine + H2O (R00177, EC 2.5.1.6). Catalysed by S-adenosylmethionine synthetase: metK (QIA45_01835).
2. S-Adenosyl-L-methionine <=> S-Adenosyl-L-homocysteine. Reaction R10404.
3. S-Adenosyl-L-homocysteine <=> S-Ribosyl-L-homocysteine. S-Adenosyl-L-homocysteine + H2O <=> S-Ribosyl-L-homocysteine + Adenine (R00194, EC 3.2.2.9). Catalysed by adenosylhomocysteine nucleosidase: QIA45_02925.
4. S-Ribosyl-L-homocysteine <=> L-Homocysteine. S-Ribosyl-L-homocysteine <=> (S)-4,5-Dihydroxypentane-2,3-dione + L-Homocysteine (R01291, EC 4.4.1.21). Catalysed by S-ribosylhomocysteine lyase: QIA45_01840.
5. L-Homocysteine <=> L-Cystathionine. Reaction R10305.
6. L-Cystathionine <=> L-Cysteine. Reaction R01001.

[Further reactions]
- 3-Oxohexanoyl-CoA <=> Butanoyl-CoA + Acetyl-CoA. Acetyl-CoA + Butanoyl-CoA <=> CoA + 3-Oxohexanoyl-CoA (R01177, EC 2.3.1.9). Catalysed by acetyl-CoA C-acetyltransferase: QIA45_00530.
- D-Erythrose 4-phosphate + Glycerone phosphate <=> Sedoheptulose 1,7-bisphosphate. Sedoheptulose 1,7-bisphosphate <=> Glycerone phosphate + D-Erythrose 4-phosphate (R01829, EC 4.1.2.13). Catalysed by fructose-bisphosphate aldolase, class II: fbaA.
- 5'-Methylthioadenosine <=> 5-Methylthio-D-ribose. 5'-Methylthioadenosine + H2O <=> Adenine + 5-Methylthio-D-ribose (R01401, EC 3.2.2.9). Catalysed by adenosylhomocysteine nucleosidase: QIA45_02925.
- 5'-Methylthioadenosine <=> S-Methyl-5-thio-D-ribose 1-phosphate. 5'-Methylthioadenosine + Orthophosphate <=> Adenine + S-Methyl-5-thio-D-ribose 1-phosphate (R01402, EC 2.4.2.28). Catalysed by purine-nucleoside/S-methyl-5'-thioadenosine phosphorylase / adenosine deaminase: pgeF (QIA45_02340).
- Glycine <=> L-Serine. 5,10-Methylenetetrahydrofolate + Glycine + H2O <=> Tetrahydrofolate + L-Serine (R00945, EC 2.1.2.1). Catalysed by glycine hydroxymethyltransferase: glyA (QIA45_02990).
- L-Glutamate <=> L-Glutamyl-tRNA(Glu). tRNA(Glu) + L-Glutamate + ATP <=> L-Glutamyl-tRNA(Glu) + Diphosphate + AMP (R05578, EC 6.1.1.17). Catalysed by glutamyl-tRNA synthetase: gltX (QIA45_01815).
- Guanosine <=> alpha-D-Ribose 1-phosphate. Guanosine + Orthophosphate <=> Guanine + alpha-D-Ribose 1-phosphate (R02147, EC 2.4.2.1). Catalysed by purine-nucleoside/S-methyl-5'-thioadenosine phosphorylase / adenosine deaminase: pgeF.
- Nicotinate D-ribonucleotide <=> Deamino-NAD+. ATP + Nicotinate D-ribonucleotide <=> Diphosphate + Deamino-NAD+ (R03005, EC 2.7.7.18). Catalysed by nicotinate-nucleotide adenylyltransferase: nadD (QIA45_03940).
- Deamino-NAD+ <=> NAD+. ATP + Deamino-NAD+ + L-Glutamine + H2O <=> AMP + Diphosphate + NAD+ + L-Glutamate (R00257, EC 6.3.5.1). Catalysed by NAD+ synthase (glutamine-hydrolysing): nadE (QIA45_02590).
- D-Fructose 6-phosphate <=> D-Mannose 6-phosphate. D-Mannose 6-phosphate <=> D-Fructose 6-phosphate (R00772, EC 5.3.1.8). Catalysed by mannose-6-phosphate isomerase: manA (QIA45_01995).
- Anthraniloyl-CoA <=> 2-Methylquinolin-4-ol. Anthraniloyl-CoA + 2 Malonyl-CoA <=> 2-Methylquinolin-4-ol + 3 CO2 + 3 CoA (R12049, EC 2.3.1.-). Catalysed by acyl carrier protein: acpP (QIA45_03535).
- D-4'-Phosphopantothenate <=> (R)-4'-Phosphopantothenoyl-L-cysteine. CTP + D-4'-Phosphopantothenate + L-Cysteine <=> CMP + Diphosphate + (R)-4'-Phosphopantothenoyl-L-cysteine (R04231, EC 6.3.2.5). Catalysed by phosphopantothenoylcysteine decarboxylase / phosphopantothenate---cysteine ligase: coaBC (QIA45_04090).
- (R)-4'-Phosphopantothenoyl-L-cysteine <=> Pantetheine 4'-phosphate. (R)-4'-Phosphopantothenoyl-L-cysteine <=> Pantetheine 4'-phosphate + CO2 (R03269, EC 4.1.1.36). Catalysed by phosphopantothenoylcysteine decarboxylase / phosphopantothenate---cysteine ligase: coaBC.
- Pantetheine 4'-phosphate <=> Dephospho-CoA. ATP + Pantetheine 4'-phosphate <=> Diphosphate + Dephospho-CoA (R03035, EC 2.7.7.3). Catalysed by pantetheine-phosphate adenylyltransferase: coaD (QIA45_03525).
- Acetyl phosphate <=> Acetyl-CoA. Acetyl-CoA + Orthophosphate <=> CoA + Acetyl phosphate (R00230, EC 2.3.1.8). Catalysed by phosphate acetyltransferase: pta (QIA45_02930).
- Adenosine <=> Inosine. Adenosine + H2O <=> Inosine + Ammonia (R01560, EC 3.5.4.4). Catalysed by purine-nucleoside/S-methyl-5'-thioadenosine phosphorylase / adenosine deaminase: pgeF.
- Inosine <=> Hypoxanthine. Inosine + Orthophosphate <=> Hypoxanthine + alpha-D-Ribose 1-phosphate (R01863, EC 2.4.2.1). Catalysed by purine-nucleoside/S-methyl-5'-thioadenosine phosphorylase / adenosine deaminase: pgeF.
- Thiamin monophosphate <=> Thiamine. Thiamin monophosphate + H2O <=> Thiamine + Orthophosphate (R02135, EC 3.1.3.100). Catalysed by ribosome biogenesis GTPase / thiamine phosphate phosphatase: rsgA (QIA45_00480).
- dTMP <=> dTDP. ATP + dTMP <=> ADP + dTDP (R02094, EC 2.7.4.9). Catalysed by dTMP kinase: tmk (QIA45_04000).
- UDP-N-acetyl-alpha-D-glucosamine <=> UDP-N-acetyl-3-(1-carboxyvinyl)-D-glucosamine. Phosphoenolpyruvate + UDP-N-acetyl-alpha-D-glucosamine <=> UDP-N-acetyl-3-(1-carboxyvinyl)-D-glucosamine + Orthophosphate (R00660, EC 2.5.1.7). Catalysed by UDP-N-acetylglucosamine 1-carboxyvinyltransferase: murA (QIA45_02360).
- UDP-N-acetyl-3-(1-carboxyvinyl)-D-glucosamine <=> UDP-N-acetylmuramate. UDP-N-acetylmuramate + NAD+ <=> UDP-N-acetyl-3-(1-carboxyvinyl)-D-glucosamine + NADH + H+ (R03191, EC 1.3.1.98). Catalysed by UDP-N-acetylmuramate dehydrogenase: murB (QIA45_02975).
- UDP-N-acetyl-3-(1-carboxyvinyl)-D-glucosamine <=> UDP-N-acetylmuramate. UDP-N-acetylmuramate + NADP+ <=> UDP-N-acetyl-3-(1-carboxyvinyl)-D-glucosamine + NADPH + H+ (R03192, EC 1.3.1.98). Catalysed by UDP-N-acetylmuramate dehydrogenase: murB.
- Carbamoyl phosphate <=> L-Citrulline. Carbamoyl phosphate + L-Ornithine <=> Orthophosphate + L-Citrulline (R01398, EC 2.1.3.3). Catalysed by ornithine carbamoyltransferase: argF (QIA45_04240).
- Dephospho-CoA <=> CoA. ATP + Dephospho-CoA <=> ADP + CoA (R00130, EC 2.7.1.24). Catalysed by dephospho-CoA kinase: coaE (QIA45_02715).
- Starch <=> D-Glucose 1-phosphate. Starch + Orthophosphate <=> Amylose + D-Glucose 1-phosphate (R02111, EC 2.4.1.1). Catalysed by 4-alpha-glucanotransferase: malQ (QIA45_00800).
- Hexadecanoic acid <=> Palmitoyl-CoA. ATP + Hexadecanoic acid + CoA <=> AMP + Palmitoyl-CoA + Diphosphate (R01280, EC 6.2.1.3). Catalysed by long-chain-fatty-acid---CoA ligase: QIA45_00670.
- D-Ribose 5-phosphate <=> 5-Phospho-alpha-D-ribose 1-diphosphate. ATP + D-Ribose 5-phosphate <=> AMP + 5-Phospho-alpha-D-ribose 1-diphosphate (R01049, EC 2.7.6.1). Catalysed by ribose-phosphate pyrophosphokinase: QIA45_02700.
- Propanoyl-CoA <=> Propanoyl phosphate. Propanoyl-CoA + Orthophosphate <=> Propanoyl phosphate + CoA (R00921, EC 2.3.1.8). Catalysed by phosphate acetyltransferase: pta.
- L-Glutamate <=> D-Glutamate (R00260, EC 5.1.1.3). Catalysed by glutamate racemase: murI (QIA45_00485).
- Acetyl phosphate <=> Acetate. Acetyl phosphate + H2O <=> Acetate + Orthophosphate (R00317, EC 3.6.1.7). Catalysed by acylphosphatase: QIA45_04275.
- Pyruvate <=> (S)-Lactate. (S)-Lactate + NAD+ <=> Pyruvate + NADH + H+ (R00703, EC 1.1.1.27). Catalysed by L-lactate dehydrogenase: QIA45_00420.
- Phosphoenolpyruvate <=> Pyruvate. Nucleoside triphosphate + Pyruvate <=> NDP + Phosphoenolpyruvate (R02320, EC 2.7.1.40). Catalysed by pyruvate kinase: pyk.
- Glycerone phosphate <=> Methylglyoxal. Glycerone phosphate <=> Methylglyoxal + Orthophosphate (R01016, EC 4.2.3.3). Catalysed by methylglyoxal synthase: mgsA (QIA45_01775).
- GTP <=> Guanosine 3'-diphosphate 5'-triphosphate. ATP + GTP <=> AMP + Guanosine 3'-diphosphate 5'-triphosphate (R00429, EC 2.7.6.5). Catalysed by GTP diphosphokinase / guanosine-3',5'-bis(diphosphate) 3'-diphosphatase: spoT (QIA45_00955).
- Guanosine 3',5'-bis(diphosphate) <=> GDP. Guanosine 3',5'-bis(diphosphate) + H2O <=> GDP + Diphosphate (R00336, EC 3.1.7.2). Catalysed by GTP diphosphokinase / guanosine-3',5'-bis(diphosphate) 3'-diphosphatase: spoT.
- GDP <=> GTP. GTP + Pyruvate <=> GDP + Phosphoenolpyruvate (R00430, EC 2.7.1.40). Catalysed by pyruvate kinase: pyk.
- GTP <=> 3',5'-Cyclic GMP. GTP <=> 3',5'-Cyclic GMP + Diphosphate (R00434, EC 4.6.1.1). Catalysed by adenylate cyclase, class 2: cyaB (QIA45_03640).
- dGTP <=> dGMP. dGTP + H2O <=> dGMP + Diphosphate (R01855, EC 3.6.1.-). Catalysed by XTP/dITP diphosphohydrolase: rdgB (QIA45_01215).
- Tetrahydrofolate <=> 10-Formyltetrahydrofolate. L-Methionyl-tRNA + 10-Formyltetrahydrofolate <=> Tetrahydrofolate + N-Formylmethionyl-tRNA (R03940, EC 2.1.2.9). Catalysed by methionyl-tRNA formyltransferase: fmt (QIA45_00310).
- Adenosine <=> Adenine. Adenosine + Orthophosphate <=> Adenine + alpha-D-Ribose 1-phosphate (R01561, EC 2.4.2.1). Catalysed by purine-nucleoside/S-methyl-5'-thioadenosine phosphorylase / adenosine deaminase: pgeF.
- ATP <=> 3',5'-Cyclic AMP. ATP <=> 3',5'-Cyclic AMP + Diphosphate (R00089, EC 4.6.1.1). Catalysed by adenylate cyclase, class 2: cyaB.
- dATP <=> dADP. dATP + Pyruvate <=> dADP + Phosphoenolpyruvate (R01138, EC 2.7.1.40). Catalysed by pyruvate kinase: pyk.
- Dimethylallyl diphosphate <=> tRNA containing 6-isopentenyladenosine. Dimethylallyl diphosphate + tRNA adenine <=> Diphosphate + tRNA containing 6-isopentenyladenosine (R01122, EC 2.5.1.75). Catalysed by tRNA dimethylallyltransferase: miaA (QIA45_04135).
- D-Fructose 1-phosphate <=> Glycerone phosphate. D-Fructose 1-phosphate <=> Glycerone phosphate + D-Glyceraldehyde (R02568, EC 4.1.2.13). Catalysed by fructose-bisphosphate aldolase, class II: fbaA.
- D-Fructose 1-phosphate <=> D-Fructose 1,6-bisphosphate. ATP + D-Fructose 1-phosphate <=> ADP + D-Fructose 1,6-bisphosphate (R13203, EC 2.7.1.56). Catalysed by 1-phosphofructokinase: pfkB (QIA45_03165).
- alpha-D-Glucose 6-phosphate <=> alpha-D-Glucose. Protein N(pi)-phospho-L-histidine + D-Glucose <=> Protein histidine + alpha-D-Glucose 6-phosphate (R02738, EC 2.7.1.199). Catalysed by sugar PTS system EIIA component: crr (QIA45_02775); maltose/glucose PTS system EIICB component: QIA45_04400.
- Cytidine <=> Uridine. Cytidine + H2O <=> Uridine + Ammonia (R01878, EC 3.5.4.5). Catalysed by cytidine deaminase: cdd (QIA45_03095).
- CMP <=> Cytidine. ATP + Cytidine <=> ADP + CMP (R00513, EC 2.7.1.48). Catalysed by uridine kinase: udk (QIA45_00075).
- CMP <=> Cytidine. UTP + Cytidine <=> UDP + CMP (R00516). Catalysed by uridine kinase: udk.
- CMP <=> Cytidine. GTP + Cytidine <=> GDP + CMP (R00517, EC 2.7.1.48). Catalysed by uridine kinase: udk.
- CMP <=> Cytidine. dATP + Cytidine <=> dADP + CMP (R01548). Catalysed by uridine kinase: udk.
- CMP <=> Cytidine. dGTP + Cytidine <=> dGDP + CMP (R02091). Catalysed by uridine kinase: udk.
- CMP <=> Cytidine. dCTP + Cytidine <=> dCDP + CMP (R02371). Catalysed by uridine kinase: udk.
- CMP <=> Cytidine. dUTP + Cytidine <=> dUDP + CMP (R02372). Catalysed by uridine kinase: udk.
- CDP <=> CMP. ATP + CMP <=> ADP + CDP (R00512, EC 2.7.4.25). Catalysed by CMP/dCMP kinase: cmk (QIA45_00625), cmk (QIA45_04125).
- dUDP <=> dUMP. ATP + dUMP <=> ADP + dUDP (R02098, EC 2.7.4.9). Catalysed by dTMP kinase: tmk.
- L-Serine <=> 5,10-Methylenetetrahydromethanopterin. L-Serine + 5,6,7,8-Tetrahydromethanopterin <=> 5,10-Methylenetetrahydromethanopterin + Glycine + H2O (R09099, EC 2.1.2.1). Catalysed by glycine hydroxymethyltransferase: glyA.
- Chitobiose <=> N-Acetyl-D-glucosamine. Chitobiose + H2O <=> 2 N-Acetyl-D-glucosamine (R00022, EC 3.2.1.52). Catalysed by beta-N-acetylhexosaminidase: QIA45_03105.
- UMP <=> Uridine. UTP + Uridine <=> UDP + UMP (R00967). Catalysed by uridine kinase: udk.
- UMP <=> Uridine. GTP + Uridine <=> GDP + UMP (R00968, EC 2.7.1.48). Catalysed by uridine kinase: udk.
- UMP <=> Uridine. ITP + Uridine <=> IDP + UMP (R00970). Catalysed by uridine kinase: udk.
- UMP <=> Uridine. dGTP + Uridine <=> dGDP + UMP (R01880). Catalysed by uridine kinase: udk.
- UMP <=> Uridine. dTTP + Uridine <=> dTDP + UMP (R02097). Catalysed by uridine kinase: udk.
- UMP <=> Uridine. dCTP + Uridine <=> dCDP + UMP (R02327). Catalysed by uridine kinase: udk.
- UMP <=> Uridine. dUTP + Uridine <=> dUDP + UMP (R02332). Catalysed by uridine kinase: udk.
- Thiamin diphosphate <=> Thiamin monophosphate. Thiamin diphosphate + H2O <=> Thiamin monophosphate + Orthophosphate (R00615, EC 3.6.1.-). Catalysed by ribosome biogenesis GTPase / thiamine phosphate phosphatase: rsgA.
- UDP-N-acetylmuramoyl-L-alanyl-D-glutamyl-6-carboxy-L-lysyl-D-alanyl-D-alanine <=> Undecaprenyl-diphospho-N-acetylmuramoyl-L-alanyl-D-glutamyl-meso-2,6-diaminopimeloyl-D-alanyl-D-alanine. UDP-N-acetylmuramoyl-L-alanyl-D-glutamyl-6-carboxy-L-lysyl-D-alanyl-D-alanine + di-trans,poly-cis-Undecaprenyl phosphate <=> UMP + Undecaprenyl-diphospho-N-acetylmuramoyl-L-alanyl-D-glutamyl-meso-2,6-diaminopimeloyl-D-alanyl-D-alanine (R05630, EC 2.7.8.13). Catalysed by phospho-N-acetylmuramoyl-pentapeptide-transferase: mraY (QIA45_01500).
- Undecaprenyl-diphospho-N-acetylmuramoyl-L-alanyl-D-glutamyl-meso-2,6-diaminopimeloyl-D-alanyl-D-alanine <=> Undecaprenyl-diphospho-N-acetylmuramoyl-(N-acetylglucosamine)-L-alanyl-D-glutamyl-meso-2,6-diaminopimeloyl-D-alanyl-D-alanine. Undecaprenyl-diphospho-N-acetylmuramoyl-L-alanyl-D-glutamyl-meso-2,6-diaminopimeloyl-D-alanyl-D-alanine + UDP-N-acetyl-alpha-D-glucosamine <=> Undecaprenyl-diphospho-N-acetylmuramoyl-(N-acetylglucosamine)-L-alanyl-D-glutamyl-meso-2,6-diaminopimeloyl-D-alanyl-D-alanine + UDP (R05032, EC 2.4.1.227). Catalysed by UDP-N-acetylglucosamine--N-acetylmuramyl-(pentapeptide) pyrophosphoryl-undecaprenol N-acetylglucosamine transferase: murG (QIA45_03860).
- dGDP <=> dGTP. dGTP + Pyruvate <=> dGDP + Phosphoenolpyruvate (R01858, EC 2.7.1.40). Catalysed by pyruvate kinase: pyk.
- dCDP <=> dCMP. ATP + dCMP <=> ADP + dCDP (R01665, EC 2.7.4.25). Catalysed by CMP/dCMP kinase: cmk.
- L-Alanine <=> D-Alanine (R00401, EC 5.1.1.1). Catalysed by alanine racemase: alr (QIA45_00770).
- L-Citrulline <=> L-Arginine. L-Arginine + H2O <=> L-Citrulline + Ammonia (R00552, EC 3.5.3.6). Catalysed by arginine deiminase: arcA (QIA45_04235).
- Thymidine <=> dTMP. ATP + Thymidine <=> ADP + dTMP (R01567, EC 2.7.1.21). Catalysed by thymidine kinase: QIA45_03990.
- Maltose <=> D-Glucose. Amylose + n D-Glucose <=> n Maltose (R05196, EC 2.4.1.25). Catalysed by 4-alpha-glucanotransferase: malQ.
- D-Tagatose 6-phosphate <=> D-Tagatose 1,6-bisphosphate. D-Tagatose 6-phosphate + ATP <=> D-Tagatose 1,6-bisphosphate + ADP (R03236, EC 2.7.1.11). Catalysed by 6-phosphofructokinase 1: QIA45_03660.
- D-Tagatose 6-phosphate <=> D-Tagatose 1,6-bisphosphate. CTP + D-Tagatose 6-phosphate <=> CDP + D-Tagatose 1,6-bisphosphate (R03237, EC 2.7.1.11). Catalysed by 6-phosphofructokinase 1: QIA45_03660.
- D-Tagatose 6-phosphate <=> D-Tagatose 1,6-bisphosphate. UTP + D-Tagatose 6-phosphate <=> UDP + D-Tagatose 1,6-bisphosphate (R03238, EC 2.7.1.11). Catalysed by 6-phosphofructokinase 1: QIA45_03660.
- D-Tagatose 6-phosphate <=> D-Tagatose 1,6-bisphosphate. ITP + D-Tagatose 6-phosphate <=> IDP + D-Tagatose 1,6-bisphosphate (R03239, EC 2.7.1.11). Catalysed by 6-phosphofructokinase 1: QIA45_03660.
- sn-Glycerol 3-phosphate <=> Glycerone phosphate. sn-Glycerol 3-phosphate + NAD+ <=> Glycerone phosphate + NADH + H+ (R00842, EC 1.1.1.94). Catalysed by glycerol-3-phosphate dehydrogenase (NAD(P)+): QIA45_01795.
- sn-Glycerol 3-phosphate <=> Glycerone phosphate. sn-Glycerol 3-phosphate + NADP+ <=> Glycerone phosphate + NADPH + H+ (R00844, EC 1.1.1.94). Catalysed by glycerol-3-phosphate dehydrogenase (NAD(P)+): QIA45_01795.
- sn-Glycerol 3-phosphate <=> Glycerol. ATP + Glycerol <=> ADP + sn-Glycerol 3-phosphate (R00847, EC 2.7.1.30). Catalysed by glycerol kinase: glpK (QIA45_01190).
- N-Acetyl-D-glucosamine 6-phosphate <=> D-Glucosamine 6-phosphate. N-Acetyl-D-glucosamine 6-phosphate + H2O <=> D-Glucosamine 6-phosphate + Acetate (R02059, EC 3.5.1.25). Catalysed by N-acetylglucosamine-6-phosphate deacetylase: nagA (QIA45_00725).
- CDP-diacylglycerol <=> Phosphatidylglycerophosphate. CDP-diacylglycerol + sn-Glycerol 3-phosphate <=> CMP + Phosphatidylglycerophosphate (R01801, EC 2.7.8.5). Catalysed by CDP-diacylglycerol---glycerol-3-phosphate 3-phosphatidyltransferase: pgsA (QIA45_03630).
- D-Glucose 6-phosphate <=> D-Fructose 6-phosphate (R00771, EC 5.3.1.9). Catalysed by glucose-6-phosphate isomerase: QIA45_03675.
- Cys-Gly <=> Glycine + L-Cysteine. Cys-Gly + H2O <=> L-Cysteine + Glycine (R00899, EC 3.4.13.-). Catalysed by dipeptidase D: pepD (QIA45_03025).
- R-S-Cysteinylglycine <=> S-Substituted L-cysteine. R-S-Cysteinylglycine + H2O <=> S-Substituted L-cysteine + Glycine (R04951, EC 3.4.13.-). Catalysed by dipeptidase D: pepD.
- ITP <=> IMP. ITP + H2O <=> IMP + Diphosphate (R00720, EC 3.6.1.66). Catalysed by XTP/dITP diphosphohydrolase: rdgB.
- Nicotinamide D-ribonucleotide <=> NAD+. ATP + Nicotinamide D-ribonucleotide <=> Diphosphate + NAD+ (R00137, EC 2.7.7.18). Catalysed by nicotinate-nucleotide adenylyltransferase: nadD.
- Deoxycytidine <=> Deoxyuridine. Deoxycytidine + H2O <=> Deoxyuridine + Ammonia (R02485, EC 3.5.4.5). Catalysed by cytidine deaminase: cdd.
- Deoxyuridine <=> dUMP. ATP + Deoxyuridine <=> ADP + dUMP (R02099, EC 2.7.1.21). Catalysed by thymidine kinase: QIA45_03990.
- beta-D-Fructose 6-phosphate <=> alpha-D-Glucose 6-phosphate. alpha-D-Glucose 6-phosphate <=> beta-D-Fructose 6-phosphate (R02740, EC 5.3.1.9). Catalysed by glucose-6-phosphate isomerase: QIA45_03675.
- UDP-N-acetylmuramoyl-L-alanine <=> UDP-N-acetylmuramoyl-L-alanyl-D-glutamate. ATP + UDP-N-acetylmuramoyl-L-alanine + D-Glutamate <=> ADP + Orthophosphate + UDP-N-acetylmuramoyl-L-alanyl-D-glutamate (R02783, EC 6.3.2.9). Catalysed by UDP-N-acetylmuramoylalanine--D-glutamate ligase: murD (QIA45_02910).
- UDPMurNAc(oyl-L-Ala-D-gamma-Glu-L-Lys-D-Ala-D-Ala) <=> MurAc(oyl-L-Ala-D-gamma-Glu-L-Lys-D-Ala-D-Ala)-diphospho-undecaprenol. UDPMurNAc(oyl-L-Ala-D-gamma-Glu-L-Lys-D-Ala-D-Ala) + di-trans,poly-cis-Undecaprenyl phosphate <=> UMP + MurAc(oyl-L-Ala-D-gamma-Glu-L-Lys-D-Ala-D-Ala)-diphospho-undecaprenol (R05629, EC 2.7.8.13). Catalysed by phospho-N-acetylmuramoyl-pentapeptide-transferase: mraY.
- MurAc(oyl-L-Ala-D-gamma-Glu-L-Lys-D-Ala-D-Ala)-diphospho-undecaprenol <=> Undecaprenyl-diphospho-N-acetylmuramoyl-(N-acetylglucosamine)-L-alanyl-gamma-D-glutamyl-L-lysyl-D-alanyl-D-alanine. MurAc(oyl-L-Ala-D-gamma-Glu-L-Lys-D-Ala-D-Ala)-diphospho-undecaprenol + UDP-N-acetyl-alpha-D-glucosamine <=> Undecaprenyl-diphospho-N-acetylmuramoyl-(N-acetylglucosamine)-L-alanyl-gamma-D-glutamyl-L-lysyl-D-alanyl-D-alanine + UDP (R05662, EC 2.4.1.227). Catalysed by UDP-N-acetylglucosamine--N-acetylmuramyl-(pentapeptide) pyrophosphoryl-undecaprenol N-acetylglucosamine transferase: murG.
- XTP <=> Xanthosine 5'-phosphate. XTP + H2O <=> Xanthosine 5'-phosphate + Diphosphate (R02720, EC 3.6.1.66). Catalysed by XTP/dITP diphosphohydrolase: rdgB.
- 3-Mercaptolactate <=> Mercaptopyruvate. 3-Mercaptolactate + NAD+ <=> Mercaptopyruvate + NADH + H+ (R03104, EC 1.1.1.27). Catalysed by L-lactate dehydrogenase: QIA45_00420.
- UDP-N-acetylmuramoyl-L-alanine <=> UDP-N-acetylmuramate. ATP + UDP-N-acetylmuramate + L-Alanine <=> ADP + Orthophosphate + UDP-N-acetylmuramoyl-L-alanine (R03193, EC 6.3.2.8). Catalysed by UDP-N-acetylmuramate--alanine ligase: murC (QIA45_04115).
- Glutaminyl-tRNA <=> L-Glutamyl-tRNA(Gln). Glutaminyl-tRNA + L-Glutamate + Orthophosphate + ADP <=> L-Glutamyl-tRNA(Gln) + L-Glutamine + ATP + H2O (R03905, EC 6.3.5.7). Catalysed by aspartyl-tRNA(Asn)/glutamyl-tRNA(Gln) amidotransferase subunit A: gatA (QIA45_01675); aspartyl-tRNA(Asn)/glutamyl-tRNA(Gln) amidotransferase subunit B: gatB (QIA45_01670); aspartyl-tRNA(Asn)/glutamyl-tRNA(Gln) amidotransferase subunit C: gatC (QIA45_01680).
- L-Selenomethionine <=> Selenomethionyl-tRNA(Met). ATP + L-Selenomethionine + tRNA(Met) <=> AMP + Diphosphate + Selenomethionyl-tRNA(Met) (R04773, EC 6.1.1.10). Catalysed by methionyl-tRNA synthetase: metG (QIA45_02920).

[Other genes on the map]
- QIA45_00445: V-type ATP synthase subunit D [K02120]
- QIA45_00465: V-type ATP synthase subunit E [K02121]
- nagB (QIA45_00730): glucosamine-6-phosphate deaminase [K02564; EC 3.5.99.6]
- QIA45_00665: penicillin-binding protein [K03587; EC 3.4.16.4]
- QIA45_03685: penicillin-binding protein 1A [K05366; EC 2.4.99.28, 3.4.16.4]
- mrdA (QIA45_03615): penicillin-binding protein 2 [K05515; EC 3.4.16.4]

This pathway is Metabolic pathways - Borreliella andersonii.
KEGG pathway band01100
Class: Pathway map

[Modules complete in this genome]
- beta-Oxidation, acyl-CoA synthesis (M00086)
- Glycolysis, core module involving three-carbon compounds (M00002)
- PRPP biosynthesis, ribose-5P => PRPP (M00005)
- Pentose phosphate pathway, oxidative phase, glucose-6P => ribulose-5P (M00006)
- Phosphate acetyltransferase-acetate kinase pathway, acetyl-CoA => acetate (M00579)
